One subsystem of SRR9206076.asm1 (Gibbons-Lab/2021_microbiome_course_data), a genome-scale metabolic model of an organism or community that the file does not name: 12 reactions and 16 genes.
The model file names no subsystems; reactions are grouped by the subsystem or pathway that their identifiers have in BiGG, VMH, KEGG or MetaCyc, so a group may be only a fragment of its pathway.

- (S)-2-Hydroxyglutarate + NAD+ <=> 2-Oxoglutarate + H+ + NADH in the cytosol. (S)-alpha-hydroxyglutarate dehydrogenase (EC 1.1.1.272, 1.1.1.399), encoded by k141_418_54.
- NADP+ + D-Serine <=> 2-Aminomalonate semialdehyde + H+ + NADPH in the cytosol. D-serine dehydrogenase, encoded by k141_371_11.
- NADP+ + L-Serine <=> 2-Aminomalonate semialdehyde + H+ + NADPH in the cytosol. L-serine dehydrogenase (EC 1.1.1.276), encoded by k141_371_11.
- ATP + (R)-Glycerate => D-Glycerate 2-phosphate + ADP + H+ in the cytosol. Glycerate kinase (EC 2.7.1.165, 2.7.1.31), encoded by k141_125_74.
- 3-Phospho-D-glycerate + NAD+ => 3-Phosphohydroxypyruvate + H+ + NADH in the cytosol. Phosphoglycerate dehydrogenase (EC 1.1.1.95), encoded by k141_134_116 or k141_134_57 or k141_374_64 or k141_418_54 or (k141_134_116 and k141_418_54).
- 3-Phosphohydroxypyruvate + L-Glutamate => 2-Oxoglutarate + O-Phospho-L-serine in the cytosol. Phosphoserine transaminase (EC 2.6.1.52), encoded by k141_134_58.
- H2O + O-Phospho-L-serine => Phosphate + L-Serine in the cytosol. Phosphoserine phosphatase (L-serine) (EC 3.1.3.3), encoded by k141_162_101.
- L-Serine + 5,6,7,8-Tetrahydrofolate <=> Glycine + H2O + 5,10-Methylenetetrahydrofolate in the cytosol. Glycine hydroxymethyltransferase, reversible (EC 2.1.2.1), encoded by k141_251_70.
- Acetyl-CoA + Glycine <=> L-2-Amino-3-oxobutanoate + CoA in the cytosol. Glycine C-acetyltransferase (EC 2.3.1.29, 2.3.1.37), encoded by k141_125_141.
- L-Serine => Ammonium + Pyruvate in the cytosol. L-serine deaminase (EC 4.3.1.15, 4.3.1.17, 4.3.1.19), encoded by k141_125_18 or k141_158_20.
- D-Serine => Ammonium + Pyruvate in the cytosol. D-serine deaminase (EC 4.3.1.18), encoded by k141_158_20.
- NAD+ + L-Threonine => L-2-Amino-3-oxobutanoate + H+ + NADH in the cytosol. L-threonine dehydrogenase (EC 1.1.1.103), encoded by k141_125_142 or k141_14_22 or k141_443_35 or k141_85_82.

Genes: k141_418_54, k141_371_11, k141_251_70, k141_125_141, k141_125_74, k141_134_116, k141_134_57, k141_374_64, k141_134_58, k141_162_101, k141_158_20, k141_125_18, k141_125_142, k141_14_22, k141_443_35, k141_85_82

Subsystem: Glycine and Serine Metabolism